A KEGG organism pathway
Organism: Shinella zoogloeoides (Prokaryotes > Bacteria > Alphaproteobacteria > Shinella) (part 1 of 2)
Derived from the reference map by orthology, which does not show that the pathway is active here.

[Reaction sequence 1]
1. Uroporphyrinogen III => Precorrin 2. 2 S-Adenosyl-L-methionine + Uroporphyrinogen III <=> 2 S-Adenosyl-L-homocysteine + Precorrin 2 (R03194, EC 2.1.1.107). Catalysed by uroporphyrin-III C-methyltransferase / precorrin-2 dehydrogenase / sirohydrochlorin ferrochelatase: cysG (K8M09_07765); uroporphyrin-III C-methyltransferase: cobA (K8M09_09600).
2. Precorrin 2 => Precorrin 3A. S-Adenosyl-L-methionine + Precorrin 2 <=> S-Adenosyl-L-homocysteine + Precorrin 3A + H+ (R03948, EC 2.1.1.130). Catalysed by precorrin-2/cobalt-factor-2 C20-methyltransferase: K8M09_16560.
3. Precorrin 3A => Precorrin 3B. Precorrin 3A + Oxygen + NADH + H+ <=> Precorrin 3B + NAD+ + H2O (R05217, EC 1.14.13.83). Catalysed by precorrin-3B synthase: cobG (K8M09_16570).
4. Precorrin 3B => Precorrin 4. S-Adenosyl-L-methionine + Precorrin 3B <=> S-Adenosyl-L-homocysteine + Precorrin 4 (R05180, EC 2.1.1.131). Catalysed by precorrin-3B C17-methyltransferase / cobalt-factor III methyltransferase: K8M09_16555.
5. Precorrin 4 => Precorrin 5. S-Adenosyl-L-methionine + Precorrin 4 <=> S-Adenosyl-L-homocysteine + Precorrin 5 (R05181, EC 2.1.1.133). Catalysed by precorrin-4/cobalt-precorrin-4 C11-methyltransferase: cobM (K8M09_16540).
6. Precorrin 5 => Precorrin 6X. Precorrin 6X + Acetate + S-Adenosyl-L-homocysteine <=> Precorrin 5 + S-Adenosyl-L-methionine + H2O (R05219, EC 2.1.1.152). Catalysed by precorrin-6A synthase: cobF (K8M09_16575).
7. Precorrin 6X => Precorrin 6Y. Precorrin 6Y + NADP+ <=> Precorrin 6X + NADPH + H+ (R05150, EC 1.3.1.54). Catalysed by precorrin-6A/cobalt-precorrin-6A reductase: K8M09_16550.
8. Precorrin 6Y => Precorrin 8X. 2 S-Adenosyl-L-methionine + Precorrin 6Y <=> 2 S-Adenosyl-L-homocysteine + Precorrin 8X + CO2 (R05149, EC 2.1.1.132). Catalysed by precorrin-6B C5,15-methyltransferase / cobalt-precorrin-6B C5,C15-methyltransferase: cbiE (K8M09_16545).
9. Precorrin 8X <=> Hydrogenobyrinate (R05177, EC 5.4.99.61). Catalysed by precorrin-8X/cobalt-precorrin-8 methylmutase: K8M09_16565.
10. Hydrogenobyrinate => Hydrogenobyrinate a,c diamide. Hydrogenobyrinate + 2 L-Glutamine + 2 ATP + 2 H2O <=> Hydrogenobyrinate a,c diamide + 2 Orthophosphate + 2 L-Glutamate + 2 ADP (R05224, EC 6.3.5.9). Catalysed by cobyrinic acid a,c-diamide synthase: K8M09_09595.
11. Hydrogenobyrinate a,c diamide => Cob(II)yrinate a,c diamide. Hydrogenobyrinate a,c diamide + Cobalt ion + ATP + H2O <=> Cob(II)yrinate a,c diamide + Orthophosphate + ADP + H+ (R05227, EC 6.6.1.2). Catalysed by cobaltochelatase CobN: cobN (K8M09_09620); cobaltochelatase CobS: cobS (K8M09_15320); cobaltochelatase CobT: cobT (K8M09_15325).

[Reaction sequence 2]
1. UMP <=> UDP. ATP + UMP <=> ADP + UDP (R00158, EC 2.7.4.22). Catalysed by uridylate kinase: pyrH (K8M09_08265).
2. UDP <=> UTP. ATP + UDP <=> ADP + UTP (R00156, EC 2.7.4.6). Catalysed by nucleoside-diphosphate kinase: ndk (K8M09_05430).
3. UTP => CTP. ATP + UTP + Ammonia <=> ADP + Orthophosphate + CTP (R00571, EC 6.3.4.2). Catalysed by CTP synthase: K8M09_08385. Alternatively: ATP + UTP + L-Glutamine + H2O <=> ADP + Orthophosphate + CTP + L-Glutamate (R00573, EC 6.3.4.2). Catalysed by CTP synthase: K8M09_08385.
4. CTP <=> CDP. ATP + CDP <=> ADP + CTP (R00570, EC 2.7.4.6). Catalysed by nucleoside-diphosphate kinase: ndk.

[Reaction sequence 3]
1. L-Aspartate => Iminoaspartate. L-Aspartate + Oxygen <=> Iminoaspartate + Hydrogen peroxide (R00481, EC 1.4.3.16). Catalysed by L-aspartate oxidase: K8M09_05080.
2. Iminoaspartate => Quinolinate. Quinolinate + 2 H2O + Orthophosphate <=> Iminoaspartate + Glycerone phosphate (R04292, EC 2.5.1.72). Catalysed by quinolinate synthase: nadA (K8M09_05075).
3. Quinolinate => Nicotinate D-ribonucleotide. Nicotinate D-ribonucleotide + Diphosphate + CO2 <=> Quinolinate + 5-Phospho-alpha-D-ribose 1-diphosphate (R03348, EC 2.4.2.19). Catalysed by nicotinate-nucleotide pyrophosphorylase (carboxylating): nadC (K8M09_05085).
4. Nicotinate D-ribonucleotide => Deamino-NAD+. ATP + Nicotinate D-ribonucleotide <=> Diphosphate + Deamino-NAD+ (R03005, EC 2.7.7.18). Catalysed by nicotinate-nucleotide adenylyltransferase: K8M09_17085.
5. Deamino-NAD+ => NAD+. ATP + Deamino-NAD+ + Ammonia <=> AMP + Diphosphate + NAD+ (R00189, EC 6.3.1.5). Catalysed by NAD+ synthase: K8M09_09115, nadE (K8M09_21145).

[Reaction sequence 4]
1. Pantothenate => D-4'-Phosphopantothenate. ATP + Pantothenate <=> ADP + D-4'-Phosphopantothenate (R03018, EC 2.7.1.33). Catalysed by type I pantothenate kinase: coaA (K8M09_17540).
2. D-4'-Phosphopantothenate => (R)-4'-Phosphopantothenoyl-L-cysteine. CTP + D-4'-Phosphopantothenate + L-Cysteine <=> CMP + Diphosphate + (R)-4'-Phosphopantothenoyl-L-cysteine (R04231, EC 6.3.2.5). Catalysed by phosphopantothenoylcysteine decarboxylase / phosphopantothenate---cysteine ligase: coaBC (K8M09_19600).
3. (R)-4'-Phosphopantothenoyl-L-cysteine => Pantetheine 4'-phosphate. (R)-4'-Phosphopantothenoyl-L-cysteine <=> Pantetheine 4'-phosphate + CO2 (R03269, EC 4.1.1.36). Catalysed by phosphopantothenoylcysteine decarboxylase / phosphopantothenate---cysteine ligase: coaBC.
4. Pantetheine 4'-phosphate => Dephospho-CoA. ATP + Pantetheine 4'-phosphate <=> Diphosphate + Dephospho-CoA (R03035, EC 2.7.7.3). Catalysed by pantetheine-phosphate adenylyltransferase: coaD (K8M09_08075).
5. Dephospho-CoA => CoA. ATP + Dephospho-CoA <=> ADP + CoA (R00130, EC 2.7.1.24). Catalysed by dephospho-CoA kinase: coaE (K8M09_17315).

[Reaction sequence 5]
1. GTP => (8S)-3',8-Cyclo-7,8-dihydroguanosine 5'-triphosphate. GTP + S-Adenosyl-L-methionine + Reduced acceptor <=> (8S)-3',8-Cyclo-7,8-dihydroguanosine 5'-triphosphate + 5'-Deoxyadenosine + L-Methionine + Acceptor (R09394, EC 4.1.99.22). Catalysed by GTP 3',8-cyclase: moaA (K8M09_09225).
2. (8S)-3',8-Cyclo-7,8-dihydroguanosine 5'-triphosphate => Precursor Z. (8S)-3',8-Cyclo-7,8-dihydroguanosine 5'-triphosphate + H2O <=> Precursor Z + Diphosphate (R11372, EC 4.6.1.17). Catalysed by cyclic pyranopterin monophosphate synthase: moaC (K8M09_07915).
3. Precursor Z => Molybdopterin. Precursor Z + 2 Thiocarboxy-[sulfur-carrier protein] <=> Molybdopterin + 2 Sulfur-carrier protein (R09395, EC 2.8.1.12). Catalysed by molybdopterin synthase catalytic subunit: K8M09_05450.
4. Molybdopterin => Adenylated molybdopterin. ATP + Molybdopterin <=> Diphosphate + Adenylated molybdopterin (R09726, EC 2.7.7.75). Catalysed by molybdopterin adenylyltransferase: moaB (K8M09_03480).
5. Adenylated molybdopterin => Molybdoenzyme molybdenum cofactor. Adenylated molybdopterin + Molybdate <=> Molybdoenzyme molybdenum cofactor + AMP + H2O (R09735, EC 2.10.1.1). Catalysed by molybdopterin molybdotransferase: K8M09_07910.

[Reaction sequence 6]
1. IMP => N6-(1,2-Dicarboxyethyl)-AMP. GTP + IMP + L-Aspartate <=> GDP + Orthophosphate + N6-(1,2-Dicarboxyethyl)-AMP (R01135, EC 6.3.4.4). Catalysed by adenylosuccinate synthase: K8M09_13385.
2. N6-(1,2-Dicarboxyethyl)-AMP => AMP. N6-(1,2-Dicarboxyethyl)-AMP <=> Fumarate + AMP (R01083, EC 4.3.2.2). Catalysed by adenylosuccinate lyase: purB (K8M09_08805).
3. AMP => ADP. ATP + AMP <=> 2 ADP (R00127, EC 2.7.4.3). Catalysed by adenylate kinase: K8M09_06815.
4. ADP => ATP. ATP + NDP <=> ADP + Nucleoside triphosphate (R00331, EC 2.7.4.6). Catalysed by nucleoside-diphosphate kinase: ndk.

[Reaction sequence 7]
1. Tetrahydrofolate => 5,10-Methylenetetrahydrofolate. 5,10-Methylenetetrahydrofolate + Glycine + H2O <=> Tetrahydrofolate + L-Serine (R00945, EC 2.1.2.1). Catalysed by glycine hydroxymethyltransferase: K8M09_05580.
2. 5,10-Methylenetetrahydrofolate <=> 5,10-Methenyltetrahydrofolate. 5,10-Methylenetetrahydrofolate + NADP+ <=> 5,10-Methenyltetrahydrofolate + NADPH (R01220, EC 1.5.1.5). Catalysed by methylenetetrahydrofolate dehydrogenase (NADP+) / methenyltetrahydrofolate cyclohydrolase: folD (K8M09_02080).
3. 5,10-Methenyltetrahydrofolate <=> 10-Formyltetrahydrofolate. 5,10-Methenyltetrahydrofolate + H2O <=> 10-Formyltetrahydrofolate + H+ (R01655, EC 3.5.4.9). Catalysed by methylenetetrahydrofolate dehydrogenase (NADP+) / methenyltetrahydrofolate cyclohydrolase: folD.
4. 10-Formyltetrahydrofolate => Tetrahydrofolate. Tetrahydrofolate + Formate + ATP <=> ADP + Orthophosphate + 10-Formyltetrahydrofolate (R00943, EC 6.3.4.3). Catalysed by formate--tetrahydrofolate ligase: K8M09_11785.

[Reaction sequence 8]
1. Octanoyl-[acp] => [Lipoyl-carrier protein E2]-N6-octanoyl-L-lysine. Octanoyl-[acp] + Lipoyl-carrier protein E2 <=> [Lipoyl-carrier protein E2]-N6-octanoyl-L-lysine + Acyl-carrier protein (R12427, EC 2.3.1.181). Catalysed by lipoyl(octanoyl) transferase: lipB (K8M09_08570).
2. [Lipoyl-carrier protein E2]-N6-octanoyl-L-lysine => Enzyme N6-(dihydrolipoyl)lysine. [Lipoyl-carrier protein E2]-N6-octanoyl-L-lysine + [Fe-S] cluster scaffold protein carrying a [4Fe-4S]2+ cluster + 2 S-Adenosyl-L-methionine + 2 Reduced [2Fe-2S] ferredoxin + 8 H+ <=> Enzyme N6-(dihydrolipoyl)lysine + [Fe-S] cluster scaffold protein + 2 Hydrogen sulfide + 4 Fe2+ + 2 L-Methionine + 2 5'-Deoxyadenosine + 2 Oxidized [2Fe-2S] ferredoxin (R12423, EC 2.8.1.8). Catalysed by lipoyl synthase: lipA (K8M09_07685).
3. From the substrate of step 1: Octanoyl-[acp] => [Glycine cleavage system H]-N6-octanoyl-L-lysine. Octanoyl-[acp] + Glycine cleavage system H <=> [Glycine cleavage system H]-N6-octanoyl-L-lysine + Acyl-carrier protein (R12428, EC 2.3.1.181). Catalysed by lipoyl(octanoyl) transferase: lipB.
4. [Glycine cleavage system H]-N6-octanoyl-L-lysine => Dihydrolipoylprotein. [Glycine cleavage system H]-N6-octanoyl-L-lysine + [Fe-S] cluster scaffold protein carrying a [4Fe-4S]2+ cluster + 2 S-Adenosyl-L-methionine + 2 Reduced [2Fe-2S] ferredoxin + 8 H+ <=> Dihydrolipoylprotein + [Fe-S] cluster scaffold protein + 2 Hydrogen sulfide + 4 Fe2+ + 2 L-Methionine + 2 5'-Deoxyadenosine + 2 Oxidized [2Fe-2S] ferredoxin (R12424, EC 2.8.1.8). Catalysed by lipoyl synthase: lipA.

[Reaction sequence 9]
1. L-Glutamate => gamma-L-Glutamyl-L-cysteine. ATP + L-Glutamate + L-Cysteine <=> ADP + Orthophosphate + gamma-L-Glutamyl-L-cysteine (R00894, EC 6.3.2.2). Catalysed by glutamate---cysteine ligase: K8M09_03140.
2. gamma-L-Glutamyl-L-cysteine => Glutathione. ATP + gamma-L-Glutamyl-L-cysteine + Glycine <=> ADP + Orthophosphate + Glutathione (R00497, EC 6.3.2.3). Catalysed by glutathione synthase: gshB (K8M09_19535).

[Reaction sequence 10 (genes listed for only part of it)]
1. Uroporphyrinogen III => Precorrin 2. Reaction R03194 (cysG, cobA), as in step 1 of reaction sequence 1.
2. Precorrin 2 => Sirohydrochlorin. Precorrin 2 + NAD+ <=> Sirohydrochlorin + NADH + H+ (R03947, EC 1.3.1.76). Catalysed by uroporphyrin-III C-methyltransferase / precorrin-2 dehydrogenase / sirohydrochlorin ferrochelatase: cysG.
3. Sirohydrochlorin => Cobalt-sirohydrochlorin. Reaction R05807. No gene is listed for this step.
4. Cobalt-sirohydrochlorin => Cobalt-factor III. Cobalt-sirohydrochlorin + S-Adenosyl-L-methionine <=> Cobalt-factor III + S-Adenosyl-L-homocysteine (R05808, EC 2.1.1.151). Catalysed by precorrin-2/cobalt-factor-2 C20-methyltransferase: K8M09_16560.
5. Cobalt-factor III => Cobalt-precorrin 4. S-Adenosyl-L-methionine + Cobalt-factor III + Reduced acceptor <=> S-Adenosyl-L-homocysteine + Cobalt-precorrin 4 + Acceptor (R11580, EC 2.1.1.272). Catalysed by precorrin-3B C17-methyltransferase / cobalt-factor III methyltransferase: K8M09_16555.
6. Cobalt-precorrin 4 => Cobalt-precorrin 5A. Cobalt-precorrin 4 + S-Adenosyl-L-methionine <=> Cobalt-precorrin 5A + S-Adenosyl-L-homocysteine (R05810, EC 2.1.1.271). Catalysed by precorrin-4/cobalt-precorrin-4 C11-methyltransferase: cobM.
7. Cobalt-precorrin 5A => Cobalt-precorrin 5B. Cobalt-precorrin 5A + H2O <=> Cobalt-precorrin 5B + Acetaldehyde (R07772, EC 3.7.1.12). Catalysed by cobalt-precorrin 5A hydrolase: K8M09_09605.
8. Cobalt-precorrin 5B => Cobalt-precorrin 6. Reaction R07773. No gene is listed for this step.
9. Cobalt-precorrin 6 => Cobalt-dihydro-precorrin 6. Cobalt-precorrin 6 + NADH + H+ <=> Cobalt-dihydro-precorrin 6 + NAD+ (R05812, EC 1.3.1.106). Catalysed by precorrin-6A/cobalt-precorrin-6A reductase: K8M09_16550.
10. Cobalt-dihydro-precorrin 6 => Cobalt-precorrin 7. Cobalt-dihydro-precorrin 6 + S-Adenosyl-L-methionine <=> Cobalt-precorrin 7 + S-Adenosyl-L-homocysteine + CO2 (R07774, EC 2.1.1.196). Catalysed by precorrin-6B C5,15-methyltransferase / cobalt-precorrin-6B C5,C15-methyltransferase: cbiE.
11. Cobalt-precorrin 7 => Cobalt-precorrin 8. Cobalt-precorrin 7 + S-Adenosyl-L-methionine <=> Cobalt-precorrin 8 + S-Adenosyl-L-homocysteine (R07775, EC 2.1.1.289). Catalysed by precorrin-6B C5,15-methyltransferase / cobalt-precorrin-6B C5,C15-methyltransferase: cbiE.
12. Cobalt-precorrin 8 <=> Cobyrinate (R05814, EC 5.4.99.60). Catalysed by precorrin-8X/cobalt-precorrin-8 methylmutase: K8M09_16565.
13. Cobyrinate => Cob(II)yrinate a,c diamide. Cobyrinate + 2 L-Glutamine + 2 ATP + 2 H2O <=> Cob(II)yrinate a,c diamide + 2 L-Glutamate + 2 ADP + 2 Orthophosphate (R05815, EC 6.3.5.11). Catalysed by cobyrinic acid a,c-diamide synthase: K8M09_09595.

[Reaction sequence 11 (genes listed for only part of it)]
1. L-Glutamate => L-Glutamyl-tRNA(Glu). tRNA(Glu) + L-Glutamate + ATP <=> L-Glutamyl-tRNA(Glu) + Diphosphate + AMP (R05578, EC 6.1.1.17). Catalysed by glutamyl-tRNA synthetase: gltX (K8M09_14180).
2. L-Glutamyl-tRNA(Glu) => (S)-4-Amino-5-oxopentanoate. Reaction R04109. No gene is listed for this step.
3. (S)-4-Amino-5-oxopentanoate => 5-Aminolevulinate. 5-Aminolevulinate <=> (S)-4-Amino-5-oxopentanoate (R02272, EC 5.4.3.8). Catalysed by glutamate-1-semialdehyde 2,1-aminomutase: K8M09_09995.
4. 5-Aminolevulinate => Porphobilinogen. 2 5-Aminolevulinate <=> Porphobilinogen + 2 H2O (R00036, EC 4.2.1.24). Catalysed by porphobilinogen synthase: hemB (K8M09_05560).
5. Porphobilinogen => Hydroxymethylbilane. 4 Porphobilinogen + H2O <=> Hydroxymethylbilane + 4 Ammonia (R00084, EC 2.5.1.61). Catalysed by hydroxymethylbilane synthase: hemC (K8M09_15945).
6. Hydroxymethylbilane => Uroporphyrinogen III. Hydroxymethylbilane <=> Uroporphyrinogen III + H2O (R03165, EC 4.2.1.75). Catalysed by uroporphyrinogen-III synthase: K8M09_15950.
7. Uroporphyrinogen III => Coproporphyrinogen III. Uroporphyrinogen III <=> Coproporphyrinogen III + 4 CO2 (R03197, EC 4.1.1.37). Catalysed by uroporphyrinogen decarboxylase: hemE (K8M09_17295).
8. Coproporphyrinogen III => Protoporphyrinogen IX. Coproporphyrinogen III + Oxygen <=> Protoporphyrinogen IX + 2 CO2 + 2 H2O (R03220, EC 1.3.3.3). Catalysed by coproporphyrinogen III oxidase: hemF (K8M09_11640). Alternatively: Coproporphyrinogen III + 2 S-Adenosyl-L-methionine <=> Protoporphyrinogen IX + 2 CO2 + 2 L-Methionine + 2 5'-Deoxyadenosine (R06895, EC 1.3.98.3). Catalysed by oxygen-independent coproporphyrinogen III oxidase: hemN (K8M09_09565).
9. Protoporphyrinogen IX => Protoporphyrin. Protoporphyrinogen IX + 3 Acceptor <=> Protoporphyrin + 3 Reduced acceptor (R12605, EC 1.3.99.-). Catalysed by protoporphyrinogen IX oxidase: hemJ (K8M09_17290).
10. Protoporphyrin => Heme. Protoporphyrin + Fe2+ <=> Heme + 2 H+ (R00310, EC 4.98.1.1). Catalysed by protoporphyrin/coproporphyrin ferrochelatase: hemH (K8M09_13735).

[Reaction sequence 12 (genes listed for only part of it)]
1. Cob(II)yrinate a,c diamide => Adenosyl cobyrinate a,c diamide. 2 ATP + 2 Cob(II)yrinate a,c diamide + [Reduced NADPH---hemoprotein reductase] <=> 2 Triphosphate + 2 Adenosyl cobyrinate a,c diamide + [Oxidized NADPH---hemoprotein reductase] (R12184, EC 2.5.1.17). Catalysed by cob(I)alamin adenosyltransferase: K8M09_15480; cob(I)alamin adenosyltransferase: cobO (K8M09_09615).
2. Adenosyl cobyrinate a,c diamide => Adenosyl cobyrinate hexaamide. Adenosyl cobyrinate a,c diamide + 4 L-Glutamine + 4 ATP + 4 H2O <=> Adenosyl cobyrinate hexaamide + 4 L-Glutamate + 4 Orthophosphate + 4 ADP (R05225, EC 6.3.5.10). Catalysed by adenosylcobyric acid synthase: K8M09_09640.
3. Adenosyl cobyrinate hexaamide => Adenosyl cobinamide. ATP + Adenosyl cobyrinate hexaamide + (R)-1-Aminopropan-2-ol <=> ADP + Orthophosphate + Adenosyl cobinamide (R07302, EC 6.3.1.10). Catalysed by cobalamin biosynthesis protein CobC: cobD (K8M09_09590); adenosylcobinamide-phosphate synthase: cbiB (K8M09_09585).
4. Adenosyl cobinamide => Adenosyl cobinamide phosphate. Adenosyl cobinamide + ATP <=> Adenosyl cobinamide phosphate + ADP (R05221, EC 2.7.1.156). Catalysed by adenosylcobinamide kinase / adenosylcobinamide-phosphate guanylyltransferase: cobU (K8M09_09630). Alternatively: Adenosyl cobinamide + GTP <=> Adenosyl cobinamide phosphate + GDP (R06558, EC 2.7.1.156). Catalysed by adenosylcobinamide kinase / adenosylcobinamide-phosphate guanylyltransferase: cobU.
- Alternative to steps 3-4: Adenosyl cobyrinate hexaamide => Adenosyl cobinamide phosphate. Adenosyl cobyrinate hexaamide + D-1-Aminopropan-2-ol O-phosphate + ATP <=> Adenosyl cobinamide phosphate + ADP + Orthophosphate (R06529, EC 6.3.1.10). Catalysed by cobalamin biosynthesis protein CobC: cobD; adenosylcobinamide-phosphate synthase: cbiB.
5. Adenosyl cobinamide phosphate => Adenosine-GDP-cobinamide. Adenosyl cobinamide phosphate + GTP <=> Adenosine-GDP-cobinamide + Diphosphate (R05222, EC 2.7.7.62). Catalysed by adenosylcobinamide kinase / adenosylcobinamide-phosphate guanylyltransferase: cobU.
6. New starting compound: Dimethylbenzimidazole => N1-(5-Phospho-alpha-D-ribosyl)-5,6-dimethylbenzimidazole. Nicotinate D-ribonucleotide + Dimethylbenzimidazole <=> Nicotinate + N1-(5-Phospho-alpha-D-ribosyl)-5,6-dimethylbenzimidazole + H+ (R04148, EC 2.4.2.21). Catalysed by nicotinate-nucleotide--dimethylbenzimidazole phosphoribosyltransferase: cobT (K8M09_09320).
7. N1-(5-Phospho-alpha-D-ribosyl)-5,6-dimethylbenzimidazole => alpha-Ribazole. Reaction R04594. No gene is listed for this step.
8. Adenosine-GDP-cobinamide + alpha-Ribazole => Cobamide coenzyme. Cobamide coenzyme + GMP <=> Adenosine-GDP-cobinamide + alpha-Ribazole (R05223, EC 2.7.8.26). Catalysed by adenosylcobinamide-GDP ribazoletransferase: K8M09_09325.

[Reaction sequence 13 (genes listed for only part of it)]
1. GTP => 2,5-Diamino-6-(5-phospho-D-ribosylamino)pyrimidin-4(3H)-one. GTP + 4 H2O <=> Formate + 2,5-Diamino-6-(5-phospho-D-ribosylamino)pyrimidin-4(3H)-one + 2 Orthophosphate (R00425, EC 3.5.4.25). Catalysed by 3,4-dihydroxy 2-butanone 4-phosphate synthase / GTP cyclohydrolase II: ribB (K8M09_03680).
2. 2,5-Diamino-6-(5-phospho-D-ribosylamino)pyrimidin-4(3H)-one => 5-Amino-6-(5'-phosphoribosylamino)uracil. 2,5-Diamino-6-(5-phospho-D-ribosylamino)pyrimidin-4(3H)-one + H2O <=> 5-Amino-6-(5'-phosphoribosylamino)uracil + Ammonia (R03459, EC 3.5.4.26). Catalysed by diaminohydroxyphosphoribosylaminopyrimidine deaminase / 5-amino-6-(5-phosphoribosylamino)uracil reductase: ribD (K8M09_05590).
3. 5-Amino-6-(5'-phosphoribosylamino)uracil => 5-Amino-6-(5'-phospho-D-ribitylamino)uracil. 5-Amino-6-(5'-phospho-D-ribitylamino)uracil + NADP+ <=> 5-Amino-6-(5'-phosphoribosylamino)uracil + NADPH + H+ (R03458, EC 1.1.1.193). Catalysed by diaminohydroxyphosphoribosylaminopyrimidine deaminase / 5-amino-6-(5-phosphoribosylamino)uracil reductase: ribD.
4. 5-Amino-6-(5'-phospho-D-ribitylamino)uracil => 5-Amino-6-(1-D-ribitylamino)uracil. Reaction R07280. No gene is listed for this step.
5. New starting compound: D-Ribulose 5-phosphate => L-3,4-Dihydroxybutan-2-one 4-phosphate. D-Ribulose 5-phosphate <=> L-3,4-Dihydroxybutan-2-one 4-phosphate + Formate (R07281, EC 4.1.99.12). Catalysed by 3,4-dihydroxy 2-butanone 4-phosphate synthase / GTP cyclohydrolase II: ribB.
6. 5-Amino-6-(1-D-ribitylamino)uracil + L-3,4-Dihydroxybutan-2-one 4-phosphate => 6,7-Dimethyl-8-(D-ribityl)lumazine. 5-Amino-6-(1-D-ribitylamino)uracil + L-3,4-Dihydroxybutan-2-one 4-phosphate <=> 6,7-Dimethyl-8-(D-ribityl)lumazine + 2 H2O + Orthophosphate (R04457, EC 2.5.1.78). Catalysed by 6,7-dimethyl-8-ribityllumazine synthase: ribH (K8M09_05605), K8M09_10730.
7. 6,7-Dimethyl-8-(D-ribityl)lumazine => Riboflavin. 2 6,7-Dimethyl-8-(D-ribityl)lumazine <=> Riboflavin + 5-Amino-6-(1-D-ribitylamino)uracil (R00066, EC 2.5.1.9). Catalysed by riboflavin synthase: K8M09_05595.
8. Riboflavin => FMN. ATP + Riboflavin <=> ADP + FMN (R00549, EC 2.7.1.26). Catalysed by riboflavin kinase / FMN adenylyltransferase: K8M09_03270.
9. FMN => FAD. ATP + FMN <=> Diphosphate + FAD (R00161, EC 2.7.7.2). Catalysed by riboflavin kinase / FMN adenylyltransferase: K8M09_03270.

[Reaction sequence 14 (genes listed for only part of it)]
1. Malonyl-[acyl-carrier protein] => Malonyl-[acp] methyl ester. Reaction R09543. No gene is listed for this step.
2. Malonyl-[acp] methyl ester => 3-Ketoglutaryl-[acp] methyl ester. Malonyl-[acp] methyl ester + Malonyl-[acyl-carrier protein] <=> 3-Ketoglutaryl-[acp] methyl ester + CO2 + Acyl-carrier protein (R10115, EC 2.3.1.179, 2.3.1.41). Catalysed by 3-oxoacyl-[acyl-carrier-protein] synthase I: fabB (K8M09_01640); 3-oxoacyl-[acyl-carrier-protein] synthase II: fabF (K8M09_05320), K8M09_09545, K8M09_09550.

The pathway described above: Biosynthesis of cofactors - Shinella zoogloeoides
KEGG pathway szo01240
Class: Pathway map
